UTP and CTP de novo biosynthesis in an organism or community that the file does not name
Subsystem of B_fragilis_NCTC9343 (cumbof/muODE), a genome-scale metabolic model of an organism or community that the file does not name. It holds 17 reactions and 4 genes.

- ATP + 2'-Deoxy-5-hydroxymethylcytidine-5'-diphosphate ⇌ ADP + 2'-Deoxy-5-hydroxymethylcytidine-5'-triphosphate in the cytosol. ATP:2'-deoxy-5-hydroxymethylcytidine-5'-diphosphate phosphotransferase (EC 2.7.4.6), encoded by NC_003228_3_3670.
- ATP + UDP ⇌ ADP + UTP in the cytosol. ATP:UDP phosphotransferase (EC 2.7.4.6), encoded by NC_003228_3_3670.
- ATP + NH3 + UTP → 2 H+ + ADP + Phosphate + CTP in the cytosol. UTP:ammonia ligase(ADP-forming) (EC 6.3.4.2), encoded by NC_003228_3_2557.
- ATP + CDP ⇌ ADP + CTP in the cytosol. ATP:CDP phosphotransferase (EC 2.7.4.6), encoded by NC_003228_3_3670.
- H2O + ATP + UTP + L-Glutamine → 2 H+ + ADP + Phosphate + L-Glutamate + CTP in the cytosol. UTP:L-glutamine amido-ligase (ADP-forming) (EC 6.3.4.2), encoded by NC_003228_3_2557.
- H+ + ATP + UMP ⇌ ADP + UDP in the cytosol. ATP:UMP phosphotransferase (EC 2.7.4.22, 2.7.4.14), encoded by NC_003228_3_3475 or NC_003228_3_595.
- ATP + GDP ⇌ ADP + GTP in the cytosol. ATP:GDP phosphotransferase (EC 2.7.4.6), encoded by NC_003228_3_3670.
- ATP + NDP ⇌ ADP + NTP in the cytosol. ATP:nucleoside-diphosphate phosphotransferase (EC 2.7.4.6), encoded by NC_003228_3_3670.
- H+ + ATP + CMP → ADP + CDP in the cytosol. ATP:CMP phosphotransferase (EC 2.7.4.22, 2.7.4.14), encoded by NC_003228_3_3475 or NC_003228_3_595.
- ATP + IDP ⇌ ADP + ITP in the cytosol. ATP:IDP phosphotransferase (EC 2.7.4.6), encoded by NC_003228_3_3670.
- ATP + dADP ⇌ ADP + dATP in the cytosol. ATP:dADP phosphotransferase (EC 2.7.4.6), encoded by NC_003228_3_3670.
- H+ + ATP + dCMP ⇌ ADP + dCDP in the cytosol. ATP:dCMP phosphotransferase (EC 2.7.4.22, 2.7.4.14), encoded by NC_003228_3_3475 or NC_003228_3_595.
- ATP + dCDP ⇌ ADP + dCTP in the cytosol. ATP:dCDP phosphotransferase (EC 2.7.4.6), encoded by NC_003228_3_3670.
- ATP + dGDP ⇌ ADP + dGTP in the cytosol. ATP:dGDP phosphotransferase (EC 2.7.4.6), encoded by NC_003228_3_3670.
- ATP + dTDP ⇌ ADP + TTP in the cytosol. ATP:dTDP phosphotransferase (EC 2.7.4.6), encoded by NC_003228_3_3670.
- ATP + dUDP ⇌ ADP + dUTP in the cytosol. ATP:dUDP phosphotransferase (EC 2.7.4.6), encoded by NC_003228_3_3670.
- ATP + dIDP ⇌ ADP + dITP in the cytosol. ATP:dIDP phosphotransferase (EC 2.7.4.6), encoded by NC_003228_3_3670.